allOutput (diCenzo-GC/S_meliloti_pSymA_swapping), a genome-scale metabolic model of an organism or community that the file does not name: subsystems with one or two reactions
The model file names no subsystems; reactions are grouped by the subsystem or pathway that their identifiers have in BiGG, VMH, KEGG or MetaCyc, so a group may be only a fragment of its pathway.

(aminomethyl)phosphonate degradation
1. Pyrophosphate phosphohydrolase, EC 3.6.1.1
   H2O + PPi -> 2 H+ + 2 Phosphate  (cytosol)
   Genes: smc03239 or (smc03239)
2. pyrophosphate-energized proton pump, EC 3.6.1.1
   H2O [cytosol] + PPi [cytosol] -> H+ [extracellular space] + H+ [cytosol] + 2 Phosphate [cytosol]
   Genes: smc01780 or smc01780

Butanoate metabolism
1. Malate NAD oxidoreductase decarboxylating, EC 1.1.1.83
   NAD + D-Malate -> NADH + CO2 + Pyruvate  (cytosol)
   Genes: Annotated_BL225C.CDS.10619 and Annotated_BL225C.CDS.10619
2. Acetoacetate:CoA ligase (AMP-forming), EC 6.2.1.16
   CoA + H+ + ATP + Acetoacetate -> PPi + AMP + Acetoacetyl-CoA  (cytosol)
   Genes: ((smc00774 or Annotated_BL225C.CDS.11220) or ((smc00592 or smc02162 or smc00965 or smc00261))) or (((smc00774) or ((smc00592 or smc02162 or smc00965 or smc00261))))

Taurine and hypotaurine metabolism
1. Acetyl-CoA:orthophosphate acetyltransferase, EC 2.3.1.8
   H+ + Phosphate + Acetyl-CoA <-> CoA + Acetylphosphate  (cytosol)
   Genes: smb21532 or ((Annotated_BL225C.CDS.11280))
2. ATP:acetate phosphotransferase, EC 2.7.2.1, 2.7.2.15
   H+ + ATP + Acetate <-> ADP + Acetylphosphate  (cytosol)
   Genes: smb21184 or ((Annotated_BL225C.CDS.11281))

superoxide radicals degradation
1. Superoxide:superoxide oxidoreductase, EC 1.15.1.1
   2 O2- -> H2O2 + O2  (cytosol)
   Genes: (smc00043 or smc02597) or ((smc00043 or smc02597))

Phosphonate and phosphinate metabolism
1. Phosphonoacetate phosphonohydrolase, EC 3.11.1.2
   H2O + Fosfonet <-> Phosphate + Acetate  (cytosol)
   Genes: smb21538
2. (2-Aminoethyl)phosphonate:pyruvate aminotransferase, EC 2.6.1.37
   Pyruvate + Ciliatine <-> L-Alanine + Phosphonoacetaldehyde  (cytosol)
   Genes: smb21537

Carbon fixation pathways in prokaryotes
1. Succinate:(acceptor) oxidoreductase, EC 1.3.99.1
   FADH2 + Fumarate <-> FAD + Succinate  (cytosol)
   Genes: (smc02466 and smc02465 and smc02464 and smc02463) or ((smc02466 and smc02465 and smc02464 and smc02463))

superpathway of chorismate metabolism
1. GTP 7,8-8,9-dihydrolase, EC 3.5.4.16
   H2O + GTP -> H+ + Formate + 7,8-Dihydroneopterin 3'-triphosphate  (cytosol)
   Genes: smc01005 or (smc01005)
2. 1,4-dihydroxy-2-naphthoate octaprenyltransferase, EC 2.5.1.74
   H+ + 1-4-Dihydroxy-2-naphthoate + Farnesylfarnesylgeraniol -> PPi + CO2 + 2-Demethylmenaquinol 8  (cytosol)
   Genes: unknown gene

Cyanoamino acid metabolism
1. Formamide amidohydrolase, EC 3.5.1.49
   H2O + Formamide <-> NH3 + Formate  (cytosol)
   Genes: smc04290 or smc04290
2. (5-Glutamyl)-peptide:amino-acid 5-glutamyltransferase, EC 2.3.2.2
   L-Glutamate + L-3-Cyanoalanine <-> H2O + gamma-Glutamyl-beta-cyanoalanine  (cytosol)
   Genes: smb20585

Tryptophan metabolism
1. L-Tryptophan decarboxy-lyase, EC 4.1.1.105, 4.1.1.28
   H+ + L-Tryptophan -> CO2 + Tryptamine  (cytosol)
   Genes: smb21414
2. Indole-3-acetamide amidohydrolase, EC 3.5.1.4
   H2O + Indole-3-acetamide -> NH3 + Indoleacetate  (cytosol)
   Genes: Annotated_BL225C.CDS.11770

Dioxin degradation
1. salicylate,NADH:oxygen oxidoreductase (1-hydroxylating,, EC 1.14.13.1
   NADH + 2 H+ + O2 + SALC -> NAD + H2O + CO2 + Catechol  (cytosol)
   Genes: smc02116 or (smc02116)

pentose phosphate pathway (oxidative branch) I
1. D-Glucose-6-phosphate:NADP+ 1-oxoreductase, EC 1.1.1.363, 1.1.1.49
   NADP + D-glucose-6-phosphate <-> NADPH + H+ + 6-phospho-D-glucono-1-5-lactone  (cytosol)
   Genes: smc03070 or (smc03070)

trehalose biosynthesis I
1. UDPglucose:D-glucose-6-phosphate 1-alpha-D-glucosyltransferase, EC 2.4.1.15
   UDP-glucose + D-glucose-6-phosphate <-> UDP + Trehalose 6-phosphate  (cytosol)
   Genes: Annotated_BL225C.CDS.11064

choline-O-sulfate degradation
1. Choline sulfate sulfohydrolase, EC 3.1.6.6
   H2O + Choline sulfate -> H+ + Sulfate + Choline  (cytosol)
   Genes: smc00127 or (smc00127)

Synthesis and degradation of ketone bodies
1. (S)-3-Hydroxy-3-methylglutaryl-CoA acetoacetate-lyase, EC 4.1.3.4
   HMG-CoA <-> Acetyl-CoA + Acetoacetate  (cytosol)
   Genes: smb21125
2. 3 Hydroxybutanoate NAD oxidoreductase, EC 1.1.1.30
   NAD + (R)-3-Hydroxybutanoate <-> NADH + H+ + Acetoacetate  (cytosol)
   Genes: smb21010

superpathway of (Kdo)2-lipid A biosynthesis
1. D-Arabinose-5-phosphate ketol-isomerase, EC 5.3.1.13
   D-Arabinose5-phosphate <-> D-Ribulose5-phosphate  (cytosol)
   Genes: (smc02268 or smb20830) or ((smc02268))

succinoglycan biosynthesis
1. UDP galactose:undecaprenyl-phosphate galactose phosphotransferase, EC 2.7.8.6
   UDP-galactose + Undecaprenylphosphate <-> UMP + alpha-D-Galactosyl-diphosphoundecaprenol  (cytosol)
   Genes: smb20946

superpathway of trimethylamine degradation
1. L-Glutamate:methylamine ligase (ADP-forming), EC 6.3.4.12
   ATP + L-Glutamate + Methanamine <-> H+ + Phosphate + ADP + N5-Methyl-L-glutamine  (cytosol)
   Genes: smc02613 or smc02613

L-lysine biosynthesis I
1. L-Aspartate-4-semialdehyde hydro-lyase (adding pyruvate and, EC 4.2.1.52
   Pyruvate + L-Aspartate4-semialdehyde -> 2 H2O + H+ + Dihydrodipicolinate  (cytosol)
   Genes: (Annotated_BL225C.CDS.11354 or smc02404 or smb20140 or smb21508 or smc03259) or (smc02404)

Tropane, piperidine and pyridine alkaloid biosynthesis
1. 2-Aminoadipate 6-semialdehyde, EC 1.4.1.18
   2-Aminoadipate 6-semialdehyde -> H2O + H+ + delta1-Piperideine-6-L-carboxylate  (cytosol)
   Genes: none (spontaneous)

L-valine degradation I
1. 2-Methylpropanoyl-CoA:(acceptor) 2,3-oxidoreductase, EC 1.3.8.-
   FADH2 + Methacrylyl-CoA -> FAD + Isobutyryl-CoA  (cytosol)
   Genes: smb20753

Aminobenzoate degradation
1. 4-Nitrophenyl phosphate phosphohydrolase, EC 3.1.3.1, 3.1.3.2, 3.1.3.41
   H2O + 4-Nitrophenyl phosphate -> H+ + Phosphate + PNP  (cytosol)
   Genes: (smc01907 or smc03108) or ((smc01907 or smc03108))

Biosynthesis of siderophore group nonribosomal peptides
1. Isochorismate pyruvate-hydrolase, EC 3.3.2.1
   H2O + Isochorismate -> Pyruvate + 2,3-Dihydroxy-2,3-dihydrobenzoate  (cytosol)
   Genes: Annotated_BL225C.CDS.5408

Selenocompound metabolism
1. ATP:selenide, water phosphotransferase, EC 2.7.9.3
   H2O + ATP + Selenide <-> 2 H+ + Phosphate + AMP + Selenophosphate  (cytosol)
   Genes: Annotated_BL225C.CDS.10942

aminopropanol phosphate biosynthesis II
1. L-2-amino-3-oxobutanoate decarboxylation (spontaneous)
   H+ + L-2-Amino-acetoacetate -> CO2 + Aminoacetone  (cytosol)
   Genes: none (spontaneous)

catechol degradation to beta-ketoadipate
1. 2,5-Dihydro-5-oxofuran-2-acetate lyase (decyclizing), EC 5.5.1.1
   Muconolactone <-> H+ + cis,cis-Muconate  (cytosol)
   Genes: smc00459 or smc00459

Polycyclic aromatic hydrocarbon degradation
1. rxn03906, EC 1.14.13.1, 1.14.13.135
   NADH + 2 H+ + O2 + 1-Hydroxy-2-naphthoate -> NAD + H2O + CO2 + 1,2-Naphthalenediol  (cytosol)
   Genes: smc02116 or (smc02116)

Butirosin and neomycin biosynthesis
1. FMNH2:NAD+ oxidoreductase, EC 1.5.1.-, 1.5.1.29, 1.5.1.39
   NADH + H+ + FMN -> NAD + FMNH2  (cytosol)
   Genes: smb20573
2. FMNH2:NADP+ oxidoreductase, EC 1.5.1.-, 1.5.1.29, 1.5.1.38
   NADPH + H+ + FMN -> NADP + FMNH2  (cytosol)
   Genes: smb20573

molybdenum cofactor biosynthesis
1. Molybdate ABC transport, EC 3.6.3.29, 3.A.1.8.-
   Molybdate [extracellular space] + H2O [cytosol] + ATP [cytosol] -> H+ [cytosol] + Phosphate [cytosol] + ADP [cytosol] + Molybdate [cytosol]
   Genes: (smc03196 and smc03197 and smc03198) or (smc03196 and smc03197 and smc03198)

long-chain fatty acid activation
1. fatty-acid--CoA ligase (tetradecanoate), EC 6.2.1.3
   CoA + H+ + ATP + Myristic acid -> PPi + AMP + Myristoyl-CoA  (cytosol)
   Genes: (smc00592 or smc02162 or smc00965 or smc00261) or ((smc00592 or smc02162 or smc00965 or smc00261))
2. fatty-acid--CoA ligase (octadecanoate), EC 6.2.1.3
   CoA + H+ + ATP + ocdca -> PPi + AMP + strcoa  (cytosol)
   Genes: (smc00592 or smc02162 or smc00965 or smc00261) or ((smc00592 or smc02162 or smc00965 or smc00261))

superpathway of histidine, purine, and pyrimidine biosynthesis
1. dihydoorotic acid dehydrogenase (quinone8), EC 1.3.3.1, 1.3.5.2
   Ubiquinone-8 + S-Dihydroorotate -> Orotate + Ubiquinol-8  (cytosol)
   Genes: smc02245 or (smc02245)

superpathway of fatty acid biosynthesis II (plant)
1. enoyl-[acyl-carrier-protein] reductase (NADH) (n-C16:0), EC 1.3.1.9
   NADH + H+ + (2E)-Hexadecenoyl-[acp] -> NAD + Palmitoyl-ACP  (cytosol)
   Genes: (smc00005 and smc00326) or (smc00005 and smc00326)
2. fatty-acyl-ACP hydrolase, EC 3.1.2.14
   H2O + Palmitoyl-ACP -> H+ + Palmitate + ACP  (cytosol)
   Genes: smc02273 or smc02273

glycerol-3-phosphate to cytochrome bo oxidase electron transfer
1. glycerol-3-phosphate dehydrogenase (ubiquinone-8), EC 1.1.5.3, 1.1.99.5
   Ubiquinone-8 + Glycerol-3-phosphate -> Glycerone-phosphate + Ubiquinol-8  (cytosol)
   Genes: smc02520 or (smc02520)
2. glycerol-3-phosphate dehydrogenase (demethylmenaquinone-8), EC 1.1.5.3, 1.1.99.5
   Glycerol-3-phosphate + 2-Demethylmenaquinone 8 -> Glycerone-phosphate + 2-Demethylmenaquinol 8  (cytosol)
   Genes: smc02520 or (smc02520)

Lipid A-core biosynthesis (E. coli K-12)
1. heptosyltransferase I (LPS core synthesis), EC 2.4.-.-
   ADP-L-glycero-D-manno-heptose + kdo2-lipid a -> ADP + heptosyl-kdo2-lipidA  (cytosol)
   Genes: unknown gene
2. heptosyltransferase II (LPS core synthesis), EC 2.-.-.-
   ADP-L-glycero-D-manno-heptose + heptosyl-kdo2-lipidA -> ADP + heptosyl-heptosyl-kdo2-lipidA  (cytosol)
   Genes: unknown gene

aerobic respiration I (cytochrome c)
1. NADH dehydrogenase (ubiquinone-8 ), EC 1.6.5.2, 1.6.5.3, 1.6.5.9
   NADH + Ubiquinone-8 + H+ -> NAD + Ubiquinol-8  (cytosol)
   Genes: (smc04452 or smb20861) or ((smc04452))

ATP biosynthesis
1. ATP synthase (four protons for one ATP), EC 3.6.3.14, 7.1.2.2
   4 H+ [extracellular space] + Phosphate [cytosol] + ADP [cytosol] <-> H2O [cytosol] + 3 H+ [cytosol] + ATP [cytosol]
   Genes: (smc00870 and smc02498 and (smc00868 or smc00869) and smc00872 and smc02501 and smc02500 and smc02499 and smc00871 and smc02502) or ((smc00870 and smc02498 and (smc00868 or smc00869) and smc00872 and smc02501 and smc02500 and smc02499 and smc00871 and smc02502))

superpathway of phospholipid biosynthesis I (bacteria)
1. stearoyl-glycerol-3-phosphate O-acyltransferase, EC 2.3.1.15
   Glycerol-3-phosphate + strcoa -> CoA + 1-octadecanoyl-sn-glycerol 3-phosphate  (cytosol)
   Genes: (smc01362 and smc01784) or ((smc01362 and smc01784))